A KEGG organism pathway
Organism: Yersinia pestis A1122 (Prokaryotes > Bacteria > Enterobacteria > Yersinia)
The steps and any description are KEGG's general ones. This genome's genes are matched to them by orthology.

Genes:
- A1122_00575: ssDNA exonuclease RecJ [K07462; EC 3.1.-.-]
- A1122_03515: single-stranded DNA-binding protein [K03111]
- recF (A1122_05345): recombination protein F [K03629]
- recO (A1122_12450): DNA repair protein RecO [K03584]
- recR (A1122_10360): recombination protein RecR [K06187]
- recA (A1122_09400): recombinase A [K03553]
- A1122_05065: DNA polymerase I [K02335; EC 2.7.7.7]
- ruvA (A1122_15875): Holliday junction DNA helicase RuvA [K03550]
- ruvB (A1122_15870): Holliday junction DNA helicase RuvB [K03551; EC 5.6.2.4]
- ruvC (A1122_15880): Holliday junction resolvase [K01159; EC 3.1.21.10]
- A1122_04965: ATP-dependent DNA helicase RecG [K03655; EC 5.6.2.4]
- recB (A1122_20920): exonuclease V subunit beta [K03582; EC 3.1.11.5]
- recC (A1122_20930): exonuclease V subunit gamma [K03583; EC 3.1.11.5]
- recD (A1122_20915): exonuclease V subunit alpha [K03581; EC 3.1.11.5]
- A1122_21652: DNA polymerase III [K02337; EC 2.7.7.7]
- dnaE (A1122_20725): DNA polymerase III subunit alpha [K02337; EC 2.7.7.7]
- A1122_05335: DNA polymerase III subunit beta [K02338; EC 2.7.7.7]
- A1122_10350: DNA polymerase III subunits gamma and tau [K02343; EC 2.7.7.7]
- holA (A1122_13060): DNA polymerase III subunit delta [K02340; EC 2.7.7.7]
- A1122_17850: DNA polymerase III subunit delta' [K02341; EC 2.7.7.7]
- A1122_20605: DNA polymerase III subunit epsilon [K02342; EC 2.7.7.7]
- A1122_16950: DNA polymerase III subunit theta [K02345; EC 2.7.7.7]
- A1122_08695: DNA polymerase III subunit chi [K02339; EC 2.7.7.7]
- A1122_02955: DNA polymerase III subunit psi [K02344; EC 2.7.7.7]
- A1122_04595: primosome assembly protein PriA [K04066; EC 5.6.2.4]
- A1122_08205: primosomal replication protein N [K02686]
- A1122_10320: primosomal replication protein n'' [K04067]

Name of this pathway: Homologous recombination - Yersinia pestis A1122
KEGG pathway ypt03440
Class: Genetic Information Processing > Replication and repair
